One subsystem of The Consensus Genome-Scale Metabolic Model of Yeast (hongzhonglu/digital_cell_course), a genome-scale metabolic model of Saccharomyces cerevisiae S288C: 6 reactions and 8 genes.

reaction | equation | compartment | EC | gene rule | PMID
glucosamine-6-phosphate deaminase | alpha-D-glucosamine 6-phosphate + H2O → ammonium + D-fructose 6-phosphate | cytoplasm | - | - | 369615
N-acetylglucosamine-6-phosphate synthase | acetyl-CoA + alpha-D-glucosamine 6-phosphate → CoA + H+ + N-acetyl-D-glucosamine 6-phosphate | cytoplasm | 2.3.1.4 | GNA1 [YFL017C] | 9867860
UDP-N-acetylglucosamine diphosphorylase | H+ + N-acetyl-alpha-D-glucosamine 1-phosphate + UTP ⇌ diphosphate + UDP-N-acetyl-alpha-D-glucosamine | cytoplasm | 2.7.7.23 | QRI1 [YDL103C] | 16408321
chitin synthase | UDP-N-acetyl-alpha-D-glucosamine → chitin + H+ + UDP | cytoplasm | 2.4.1.16 | CHS3 [YBR023C] or CHS2 [YBR038W] or CHS1 [YNL192W] | 16408321
NADH:ferricytochrome-b5 oxidoreductase | NADH + 2 Ferricytochrome b5 ⇌ H+ + NAD + 2 Ferrocytochrome b5 | endoplasmic reticulum membrane | 1.6.2.2 | CBR1 [YIL043C] or PGA3 [YML125C] | -
NADH-cytochrome b5 reductase 1 (EC 1.6.2.2) (Microsomal cytochrome b reductase) (P35) | NADH + 2 Ferricytochrome b5 ⇌ H+ + NAD + 2 Ferrocytochrome b5 | mitochondrion | 1.6.2.2 | CBR1 [YIL043C] or MCR1 [YKL150W] or PGA3 [YML125C] | -

Subsystem: Amino sugar and nucleotide sugar metabolism